biotin biosynthesis I in Psychrobacter cryohalolentis
Subsystem of Psychrobacter_cryohalolentis_S28_bc23_testmultiplegenomes (TheMEMOLab/SalmonMicrobialGenomeAtlas_SMGA), a genome-scale metabolic model of Psychrobacter cryohalolentis. It holds 8 reactions and 6 genes.
The model file names no subsystems; reactions are grouped by the subsystem or pathway that their identifiers have in BiGG, VMH, KEGG or MetaCyc, so a group may be only a fragment of its pathway.

reaction | equation | compartment | EC | gene rule | PMID
biotin synthase | 2 S-Adenosyl-L-methionine + L-Cysteine + Dethiobiotin -> 2 L-Methionine + L-Alanine + Biotin + 2 5'-Deoxyadenosine | cytosol | 2.8.1.6 | Psychrobacter_cryohalolentis_S28_bc23__testmultiplegenomes.RAST.CDS.2321 | -
3 oxo glutaryl acp methyl ester synthase | Malonyl-[acyl-carrier protein] + Malonyl-acp-methyl-ester <-> CO2 + ACP + 3-Ketoglutaryl-ACP-methyl-ester | cytosol | - | Psychrobacter_cryohalolentis_S28_bc23__testmultiplegenomes.RAST.CDS.2364 or Psychrobacter_cryohalolentis_S28_bc23__testmultiplegenomes.RAST.CDS.2454 | -
3 oxo glutaryl acp methyl ester reductase | H+ + NADPH + 3-Ketoglutaryl-ACP-methyl-ester <-> NADP+ + 3-Hydroxyglutaryl-ACP-methyl-ester | cytosol | 1.1.1.100 | Psychrobacter_cryohalolentis_S28_bc23__testmultiplegenomes.RAST.CDS.580 | -
RXN 11477c | 3-Hydroxyglutaryl-ACP-methyl-ester -> H2O + Enoylglutaryl-ACP-methyl-esters | cytosol | 4.2.1.59 | Psychrobacter_cryohalolentis_S28_bc23__testmultiplegenomes.RAST.CDS.1843 | -
RXN 11478c | H+ + NADPH + Enoylglutaryl-ACP-methyl-esters <-> NADP+ + Glutaryl-ACP-methyl-esters | cytosol | 1.3.1.10 | Psychrobacter_cryohalolentis_S28_bc23__testmultiplegenomes.RAST.CDS.1543 | -
RXN 11479c | Malonyl-[acyl-carrier protein] + Glutaryl-ACP-methyl-esters -> CO2 + ACP + 3-Ketopimeloyl-ACP-methyl-esters | cytosol | 2.3.1.41 | Psychrobacter_cryohalolentis_S28_bc23__testmultiplegenomes.RAST.CDS.2364 | -
3 oxo pimeloyl acp methyl ester reductase | H+ + NADPH + 3-Ketopimeloyl-ACP-methyl-esters <-> NADP+ + 3-hydroxypimeloyl-ACP-methyl-esters | cytosol | 1.1.1.100 | Psychrobacter_cryohalolentis_S28_bc23__testmultiplegenomes.RAST.CDS.580 | -
RXN 11481c | 3-hydroxypimeloyl-ACP-methyl-esters -> H2O + Enoylpimeloyl-ACP-methyl-esters | cytosol | 4.2.1.59 | Psychrobacter_cryohalolentis_S28_bc23__testmultiplegenomes.RAST.CDS.1843 | -